Murein Recycling in an organism or community that the file does not name
Subsystem of GPB:bin_000082 (msysbio/microbetag), a genome-scale metabolic model of an organism or community that the file does not name. It holds 25 reactions and 4 genes.
The model file names no subsystems; reactions are grouped by the subsystem or pathway that their identifiers have in BiGG, VMH, KEGG or MetaCyc, so a group may be only a fragment of its pathway.

1. D-alanine-D-alanine dipeptidase, EC 3.4.13.22
   D-Alanyl-D-alanine + H2O -> 2 D-Alanine  (cytosol)
   Genes: GPB_bin_000082_GPB_bin_000082_contig_000001_2598
   Rhea 20661, 20662; KEGG R07651; MetaNetX MNXR95675

2. Murein D,D-endopeptidase (murein5px4p) (periplasm)
   H2O + Two disacharide linked murein units, pentapeptide crosslinked tetrapeptide (A2pm->D-ala) (middle of chain) -> Two linked disacharide pentapeptide and tetrapeptide murein units (uncrosslinked, middle of chain)  (periplasm)
   Genes: GPB_bin_000082_GPB_bin_000082_contig_000001_47
   MetaNetX MNXR101436

3. Murein D,D-endopeptidase (murein4px4px4p) (periplasm)
   H2O + Three disacharide linked murein units (tetrapeptide crosslinked tetrapeptide (A2pm->D-ala) & tetrapeptide corsslinked tetrapeptide (A2pm->D-ala)) (middle of chain) -> Three disacharide linked murein units (tetrapeptide crosslinked tetrapeptide (A2pm->D-ala), one uncrosslinked tetrapaptide) (middle of chain)  (periplasm)
   Genes: GPB_bin_000082_GPB_bin_000082_contig_000001_47
   MetaNetX MNXR143211

4. Murein lytic transglycosylase (murein4px4p4p) (periplasm)
   Three disacharide linked murein units (tetrapeptide crosslinked tetrapeptide (A2pm->D-ala), one uncrosslinked tetrapaptide) (middle of chain) -> N-Acetyl-D-glucosamine(anhydrous)N-Acetylmuramyl-tetrapeptide + Two disacharide linked murein units, tetrapeptide corsslinked tetrapeptide (A2pm->D-ala) (middle of chain)  (periplasm)
   Genes: GPB_bin_000082_GPB_bin_000082_contig_000001_1185
   MetaNetX MNXR143248

5. N-Acetyl-D-glucosamine(anhydrous)N-Acetylmuramyl-tetrapeptide amidase (periplasm)
   N-Acetyl-D-glucosamine(anhydrous)N-Acetylmuramyl-tetrapeptide + H2O -> L-alanine-D-glutamate-meso-2,6-diaminoheptanedioate-D-alanine + N-Acetyl-D-glucosamine(anhydrous)N-Acetylmuramic acid  (periplasm)
   MetaNetX MNXR95546

6. GlcNAc-anhMurNAc tetrapeptide transport in via proton symport (periplasm)
   N-Acetyl-D-glucosamine(anhydrous)N-Acetylmuramyl-tetrapeptide [periplasm] + H+ [periplasm] -> N-Acetyl-D-glucosamine(anhydrous)N-Acetylmuramyl-tetrapeptide [cytosol] + H+ [cytosol]
   MetaNetX MNXR95549

7. N-Acetyl-D-glucosamine(anhydrous)N-Acetylmuramyl-tetrapeptide beta -1,4-N-acetylglucosaminidase
   N-Acetyl-D-glucosamine(anhydrous)N-Acetylmuramyl-tetrapeptide + H2O -> N-Acetyl-D-glucosamine + 1,6-anhydrous-N-Acetylmuramyl-tetrapeptide  (cytosol)
   Genes: GPB_bin_000082_GPB_bin_000082_contig_000001_1862
   MetaNetX MNXR95548

8. N-acetylglucosamine kinase, EC 2.7.1.59
   N-Acetyl-D-glucosamine + ATP -> N-Acetyl-D-glucosamine 6-phosphate + ADP + H+  (cytosol)
   Rhea 17417, 17418; KEGG R01201; MetaNetX MNXR95249

9. Anhydrous-N-Acetylmuramyl-tetrapeptide amidase
   1,6-anhydrous-N-Acetylmuramyl-tetrapeptide + H2O -> L-alanine-D-glutamate-meso-2,6-diaminoheptanedioate-D-alanine + 1,6-anhydrous-N-Acetylmuramate  (cytosol)
   MetaNetX MNXR95793

10. UDP-N-acetylmuramate:L-alanyl-gamma-D-glutamyl-meso-diaminopimelate-D-alanine ligase
   L-alanine-D-glutamate-meso-2,6-diaminoheptanedioate-D-alanine + ATP + UDP-N-acetylmuramate -> ADP + H+ + Phosphate + UDP-N-acetylmuramoyl-L-alanyl-D-gamma-glutamyl-meso-2,6-diaminopimelate-D-alanine  (cytosol)
   MetaNetX MNXR143441

11. UDP-N-acetylmuramoyl-L-alanyl-D-gamma-glutamyl-meso-2,6-diaminopimelate-D-alanine L,D-carboxypeptidase
   H2O + UDP-N-acetylmuramoyl-L-alanyl-D-gamma-glutamyl-meso-2,6-diaminopimelate-D-alanine -> D-Alanine + UDP-N-acetylmuramoyl-L-alanyl-D-gamma-glutamyl-meso-2,6-diaminopimelate  (cytosol)
   MetaNetX MNXR105116

12. 1,6-anhydrous-N-Acetylmuramate kinase
   1,6-anhydrous-N-Acetylmuramate + ATP + H2O -> N-acetylmuramate 6-phosphate + ADP + H+  (cytosol)
   MetaNetX MNXR95840

13. Murein D,D-endopeptidase (murein4px4p) (periplasm)
   H2O + Two disacharide linked murein units, tetrapeptide corsslinked tetrapeptide (A2pm->D-ala) (middle of chain) -> Two linked disacharide tetrapeptide murein units (uncrosslinked, middle of chain)  (periplasm)
   Genes: GPB_bin_000082_GPB_bin_000082_contig_000001_47
   MetaNetX MNXR143210

14. Murein lytic transglycosylase (murein4p4p) (periplasm)
   Two linked disacharide tetrapeptide murein units (uncrosslinked, middle of chain) -> 2 N-Acetyl-D-glucosamine(anhydrous)N-Acetylmuramyl-tetrapeptide  (periplasm)
   Genes: GPB_bin_000082_GPB_bin_000082_contig_000001_1185
   MetaNetX MNXR143245

15. Murein L,D-endopeptidase (murein5px3p) (periplasm)
   H2O + Two disacharide linked murein units, pentapeptide corsslinked tripeptide (A2pm->A2pm) (middle of chain) -> Two linked disacharide pentapeptide and tripeptide murein units (uncrosslinked, middle of chain)  (periplasm)
   MetaNetX MNXR143243

16. Murein lytic transglycosylase (murein4p3p) (periplasm)
   Two linked disacharide tetrapeptide and tripeptide murein units (uncrosslinked, middle of chain) -> N-Acetyl-D-glucosamine(anhydrous)N-Acetylmuramyl-tripeptide + N-Acetyl-D-glucosamine(anhydrous)N-Acetylmuramyl-tetrapeptide  (periplasm)
   Genes: GPB_bin_000082_GPB_bin_000082_contig_000001_1185
   MetaNetX MNXR143246

17. N-Acetyl-D-glucosamine(anhydrous)N-Acetylmuramyl-tripeptide amidase (periplasm)
   N-Acetyl-D-glucosamine(anhydrous)N-Acetylmuramyl-tripeptide + H2O -> L-alanine-D-glutamate-meso-2,6-diaminoheptanedioate + N-Acetyl-D-glucosamine(anhydrous)N-Acetylmuramic acid  (periplasm)
   MetaNetX MNXR95543

18. Tripeptide (LalaDgluMdap) transport via ABC system (periplasm)
   L-alanine-D-glutamate-meso-2,6-diaminoheptanedioate [periplasm] + ATP [cytosol] + H2O [cytosol] -> L-alanine-D-glutamate-meso-2,6-diaminoheptanedioate [cytosol] + ADP [cytosol] + H+ [cytosol] + Phosphate [cytosol]
   MetaNetX MNXR94970

19. UDP-N-acetylmuramate:L-alanyl-gamma-D-glutamyl-meso-diaminopimelate ligase
   L-alanine-D-glutamate-meso-2,6-diaminoheptanedioate + ATP + UDP-N-acetylmuramate -> ADP + H+ + Phosphate + UDP-N-acetylmuramoyl-L-alanyl-D-gamma-glutamyl-meso-2,6-diaminopimelate  (cytosol)
   MetaNetX MNXR143440

20. GlcNAc-anhMurNAc tripeptide transport in via proton symport (periplasm)
   N-Acetyl-D-glucosamine(anhydrous)N-Acetylmuramyl-tripeptide [periplasm] + H+ [periplasm] -> N-Acetyl-D-glucosamine(anhydrous)N-Acetylmuramyl-tripeptide [cytosol] + H+ [cytosol]
   MetaNetX MNXR95545

21. N-Acetyl-D-glucosamine(anhydrous)N-Acetylmuramyl-tripeptide amidase
   N-Acetyl-D-glucosamine(anhydrous)N-Acetylmuramyl-tripeptide + H2O -> L-alanine-D-glutamate-meso-2,6-diaminoheptanedioate + N-Acetyl-D-glucosamine(anhydrous)N-Acetylmuramic acid  (cytosol)
   MetaNetX MNXR95543

22. N-Acetyl-D-glucosamine(anhydrous)N-Acetylmuramyl beta -1,4-N-acetylglucosaminidase
   N-Acetyl-D-glucosamine(anhydrous)N-Acetylmuramic acid + H2O -> N-Acetyl-D-glucosamine + 1,6-anhydrous-N-Acetylmuramate  (cytosol)
   Genes: GPB_bin_000082_GPB_bin_000082_contig_000001_1862
   MetaNetX MNXR95550

23. N-Acetyl-D-glucosamine(anhydrous)N-Acetylmuramyl-tripeptide beta -1,4-N-acetylglucosaminidase
   N-Acetyl-D-glucosamine(anhydrous)N-Acetylmuramyl-tripeptide + H2O -> N-Acetyl-D-glucosamine + 1,6-anhydrous-N-Acetylmuramyl-tripeptide  (cytosol)
   Genes: GPB_bin_000082_GPB_bin_000082_contig_000001_1862
   MetaNetX MNXR95544

24. Anhydrous-N-Acetylmuramyl-tripeptide amidase
   1,6-anhydrous-N-Acetylmuramyl-tripeptide + H2O -> L-alanine-D-glutamate-meso-2,6-diaminoheptanedioate + 1,6-anhydrous-N-Acetylmuramate  (cytosol)
   MetaNetX MNXR95792

25. Murein lytic transglycosylase (murein3p3p) (periplasm)
   Two linked disacharide tripeptide murein units (uncrosslinked, middle of chain) -> 2 N-Acetyl-D-glucosamine(anhydrous)N-Acetylmuramyl-tripeptide  (periplasm)
   Genes: GPB_bin_000082_GPB_bin_000082_contig_000001_1185
   MetaNetX MNXR143247